One subsystem of Lactobacillus salivarius str. Ren (Tjmoutinho/Lactobacillus), a genome-scale metabolic model of Ligilactobacillus salivarius str. Ren: 16 reactions and 19 genes.
The model file names no subsystems; reactions are grouped by the subsystem or pathway that their identifiers have in BiGG, VMH, KEGG or MetaCyc, so a group may be only a fragment of its pathway.

- Neu5Ac <-> Pyruvate + N-Acetyl-D-mannosamine in the cytosol. N-Acetylneuraminate pyruvate-lyase (N-acetyl-D-mannosamine-forming) (EC 2.7.1.59, 4.1.3.3, 4.2.1.66), encoded by 1194971_._3_._peg_._1806 or 1194971_._3_._peg_._1806.
- ATP + N-Acetyl-D-mannosamine <-> ADP + H+ + N-Acetylmannosamine 6-phosphate in the cytosol. ATP:N-acyl-D-mannosamine 6-phosphotransferase (EC 2.7.1.60), encoded by 1194971_._3_._peg_._1805.
- N-Acetyl-D-glucosamine 6-phosphate <-> N-Acetylmannosamine 6-phosphate in the cytosol. N-Acetyl-D-glucosamine 6-phosphate 2-epimerase (EC 5.1.3.9), encoded by 1194971_._3_._peg_._1807.
- CDPparatose <-> CDPtyvelose in the cytosol. CDP-3,6-dideoxy-D-glucose 2-epimerase (EC 5.1.3.10), encoded by 1194971_._3_._peg_._1214.
- H2O + N-Acetyl-D-glucosamine 6-phosphate <-> Acetate + D-Glucosamine phosphate in the cytosol. N-Acetyl-D-glucosamine-6-phosphate amidohydrolase (EC 3.5.1.25), encoded by 1194971_._3_._peg_._1391.
- H2O + D-Glucosamine phosphate -> NH3 + D-fructose-6-phosphate in the cytosol. D-glucosamine-6-phosphate aminohydrolase (ketol isomerizing) (EC 3.5.99.6), encoded by 1194971_._3_._peg_._1390.
- D-Glucosamine1-phosphate <-> D-Glucosamine phosphate in the cytosol. D-Glucosamine 1-phosphate 1,6-phosphomutase (EC 5.4.2.10), encoded by 1194971_._3_._peg_._1094 or 1194971_._3_._peg_._1129.
- UTP + alpha-D-Xylose 1-phosphate <-> PPi + H+ + UDP-xylose in the cytosol. UTP:alpha-D-xylose-1-phosphate uridylyltransferase (EC 2.7.7.11), encoded by 1194971_._3_._peg_._1447 or 1194971_._3_._peg_._1448.
- NADP + UDP-MurNAc <-> NADPH + H+ + UDP-N-acetylglucosamine enolpyruvate in the cytosol. UDP-N-acetylmuramate:NADP+ oxidoreductase (EC 1.1.1.158, 1.3.1.98), encoded by 1194971_._3_._peg_._1098.
- UDP-N-acetylglucosamine + Phosphoenolpyruvate <-> Phosphate + UDP-N-acetylglucosamine enolpyruvate in the cytosol. Phosphoenolpyruvate:UDP-N-acetyl-D-glucosamine 1-carboxyvinyl-transferase (EC 2.5.1.7), encoded by 1194971_._3_._peg_._353 or 1194971_._3_._peg_._610.
- Acetyl-CoA + D-Glucosamine1-phosphate -> CoA + H+ + N-Acetyl-D-glucosamine1-phosphate in the cytosol. Acetyl-CoA:D-glucosamine-1-phosphate N-acetyltransferase (EC 2.3.1.157), encoded by 1194971_._3_._peg_._323 and 1194971_._3_._peg_._323.
- UTP + N-Acetyl-D-glucosamine1-phosphate <-> PPi + UDP-N-acetylglucosamine in the cytosol. UTP:N-acetyl-alpha-D-glucosamine-1-phosphate uridylyltransferase (EC 2.7.7.23), encoded by (1194971_._3_._peg_._323 and 1194971_._3_._peg_._323) or 1194971_._3_._peg_._1231.
- H2O + UDP-N-acetylglucosamine -> UDP + N-Acetyl-D-mannosamine in the cytosol. UDP-N-acetyl-D-glucosamine 2-epimerase (EC 3.2.1.183, 5.1.3.14), encoded by 1194971_._3_._peg_._1214.
- UDP-N-acetylglucosamine <-> UDP-N-acetyl-D-galactosamine in the cytosol. UDP-N-acetyl-D-glucosamine 4-epimerase (EC 5.1.3.2, 5.1.3.7), encoded by 1194971_._3_._peg_._1433 or 1194971_._3_._peg_._393 or 1194971_._3_._peg_._910.
- UDP-N-acetylglucosamine <-> UDP-N-acetyl-D-mannosamine in the cytosol. UDP-N-acetyl-D-glucosamine 2-epimerase (EC 5.1.3.14), encoded by 1194971_._3_._peg_._1214.
- ATP + D-Galacturonate <-> ADP + H+ + D-Galacturonate 1-phosphate in the cytosol. ATP:D-galacturonate 1-phosphotransferase (EC 2.7.1.44), encoded by 1194971_._3_._peg_._756.

Genes: 1194971_._3_._peg_._1806, 1194971_._3_._peg_._1214, 1194971_._3_._peg_._1433, 1194971_._3_._peg_._393, 1194971_._3_._peg_._910, 1194971_._3_._peg_._1391, 1194971_._3_._peg_._1447, 1194971_._3_._peg_._1448, 1194971_._3_._peg_._1805, 1194971_._3_._peg_._1390, 1194971_._3_._peg_._1807, 1194971_._3_._peg_._1098, 1194971_._3_._peg_._353, 1194971_._3_._peg_._610, 1194971_._3_._peg_._323, 1194971_._3_._peg_._756, 1194971_._3_._peg_._1094, 1194971_._3_._peg_._1129, 1194971_._3_._peg_._1231

Subsystem: Amino sugar and nucleotide sugar metabolism